# Cardiolipin Biosynthesis CL(i-12:0/i-15:0/a-25:0/i-12:0)[rac] (PW412724)

Organism: Homo sapiens
Category: Metabolic

## Description
Cardiolipin (CL) is an important component of the inner mitochondrial membrane where it constitutes about 20% of the total lipid composition. It is essential for the optimal function of numerous enzymes that are involved in mitochondrial energy metabolism (Wikipedia). Cardiolipin biosynthesis occurs mainly in the mitochondria, but there also exists an alternative synthesis route for CDP-diacylglycerol that takes place in the endoplasmic reticulum. This second route may supplement this pathway. All membrane-localized enzymes are coloured dark green in the image. First, dihydroxyacetone phosphate (or glycerone phosphate) from glycolysis is used by the cytosolic enzyme glycerol-3-phosphate dehydrogenase [NAD(+)] to synthesize sn-glycerol 3-phosphate. Second, the mitochondrial outer membrane enzyme glycerol-3-phosphate acyltransferase esterifies an acyl-group to the sn-1 position of sn-glycerol 3-phosphate to form 1-acyl-sn-glycerol 3-phosphate (lysophosphatidic acid or LPA). Third, the enzyme 1-acyl-sn-glycerol-3-phosphate acyltransferase converts LPA into phosphatidic acid (PA or 1,2-diacyl-sn-glycerol 3-phosphate) by esterifying an acyl-group to the sn-2 position of the glycerol backbone. PA is then transferred to the inner mitochondrial membrane to continue cardiolipin synthesis. Fourth, magnesium-dependent phosphatidate cytidylyltransferase catalyzes the conversion of PA into CDP-diacylglycerol. Fifth, CDP-diacylglycerol--glycerol-3-phosphate 3-phosphatidyltransferase synthesizes phosphatidylglycerophosphate (PGP). Sixth, phosphatidylglycerophosphatase and protein-tyrosine phosphatase dephosphorylates PGP to form phosphatidylglycerol (PG). Last, cardiolipin synthase catalyzes the synthesis of cardiolipin by transferring a phosphatidyl group from a second CDP-diacylglycerol to PG. It requires a divalent metal cation cofactor.

## Reactions among these elements
1. Dihydroxyacetone phosphate + NADH => Glycerol 3-phosphate + NAD; catalyst: Glycerol-3-phosphate dehydrogenase [NAD(+)], cytoplasmic (GPD1)
2. Isododecanoyl-CoA + Glycerol 3-phosphate => Coenzyme A + LysoPA(i-12:0/0:0); catalyst: Glycerol-3-phosphate acyltransferase (GPAM)
3. LysoPA(i-12:0/0:0) + Isopentadecanoyl-CoA => PA(i-12:0/i-15:0) + Coenzyme A; catalyst: 1-Acyl-sn-glycerol-3-phosphate acyltransferase epsilon (AGPAT5)
4. Cytidine triphosphate + PA(i-12:0/i-15:0) => Pyrophosphate + CDP-DG(i-12:0/i-15:0); catalyst: Phosphatidate cytidylyltransferase 2 (CDS2)
5. CDP-DG(i-12:0/i-15:0) + Glycerol 3-phosphate => PGP(i-12:0/i-15:0) + Cytidine monophosphate; catalyst: CDP-diacylglycerol--glycerol-3-phosphate 3-phosphatidyltransferase, mitochondrial (PGS1)

## Proteins
Glycerol-3-phosphate dehydrogenase [NAD(+)], cytoplasmic (GPD1, P21695); 1-Acyl-sn-glycerol-3-phosphate acyltransferase epsilon (AGPAT5, Q9NUQ2); Phosphatidate cytidylyltransferase 2 (CDS2, O95674); CDP-diacylglycerol--glycerol-3-phosphate 3-phosphatidyltransferase, mitochondrial (PGS1, Q32NB8); Phosphatidylglycerophosphatase and protein-tyrosine phosphatase 1 (PTPMT1, Q8WUK0); Cardiolipin synthase (CRLS1, Q9UJA2); Glycerol-3-phosphate acyltransferase

## Genes in the diagram
GPAM

## Metabolites
CDP-DG(a-25:0/i-12:0); CDP-DG(i-12:0/i-15:0); Coenzyme A; Cytidine monophosphate; Cytidine triphosphate; Dihydroxyacetone phosphate; Glycerol 3-phosphate; Hydrogen Ion; Isododecanoyl-CoA; Isopentadecanoyl-CoA; LysoPA(i-12:0/0:0); NAD; NADH; PA(i-12:0/i-15:0); PG(16:0/16:0); PGP(i-12:0/i-15:0); Phosphate; Pyrophosphate; Water

## References
PMID 16678169, PMID 21173190, PMID 22409430, PMID 16460752